Butanoate metabolism in Acinetobacter baumannii AYE
Subsystem of abamodel (karthik1290/Metrec), a genome-scale metabolic model of Acinetobacter baumannii AYE. It holds 17 reactions and 49 genes.

reaction | equation | compartment | EC | gene rule | PMID
3-hydroxybutyryl-CoA epimerase | (S)-3-Hydroxybutanoyl-CoA ⇌ (R)-3-Hydroxybutanoyl-CoA | cytoplasm or cytosol | 5.1.2.3 | ABAYE0628 or ABAYE3470 | -
enoyl-CoA hydratase/isomerase OR 3-methylglutaconyl-CoA hydratase | (S)-3-Hydroxybutanoyl-CoA ⇌ Crotonoyl-CoA | cytoplasm or cytosol | 4.2.1.17 | ABAYE0482 or ABAYE0915 or ABAYE2065 or ABAYE2290 or ABAYE2304 or ABAYE2311 or ABAYE2369 or ABAYE2370 or ABAYE2628 or ABAYE2852 or ABAYE3186 or ABAYE3470 or ABAYE3763 or ABAYE3764 | -
4-aminobutyrate aminotransferase | 2-Oxoglutarate + 4-Aminobutanoate ⇌ L-Glutamate + Succinate semialdehyde | cytoplasm or cytosol | 2.6.1.19 | ABAYE0209 | -
succinate-semialdehyde dehydrogenase | NAD+; Nicotinamide adenine dinucleotide + Succinate semialdehyde → NADH + Succinate | cytoplasm or cytosol | 1.2.1.16 | ABAYE0210 or ABAYE2329 or ABAYE2958 | -
acetoacetyl-CoA transferase | Succinyl-CoA + Acetoacetate ⇌ Succinate + Acetoacetyl-CoA | cytoplasm or cytosol | 2.8.3.5 | ABAYE1913 and ABAYE1914 | -
3-hydroxyacyl-CoA dehydrogenase | NAD+; Nicotinamide adenine dinucleotide + (S)-3-Hydroxybutanoyl-CoA ⇌ NADH + Acetoacetyl-CoA | cytoplasm or cytosol | 1.1.1.35 | ABAYE1411 or ABAYE2460 or ABAYE3470 | -
3-hydroxybutyryl-CoA dehydrogenase | NADP+; Nicotinamide adenine dinucleotide phosphate + (S)-3-Hydroxybutanoyl-CoA ⇌ NADPH + Acetoacetyl-CoA | cytoplasm or cytosol | 1.1.1.157 | ABAYE2306 or ABAYE2368 | -
succinate-semialdehyde dehydrogenase | NADP+; Nicotinamide adenine dinucleotide phosphate + Succinate semialdehyde → NADPH + Succinate | cytoplasm or cytosol | 1.2.1.16 | ABAYE0210 or ABAYE2329 or ABAYE2958 | -
hydroxymethylglutaryl-CoA lyase | (S)-3-Hydroxy-3-methylglutaryl-CoA → Acetyl-CoA + Acetoacetate | cytoplasm or cytosol | 4.1.3.4 | ABAYE2292 or ABAYE2344 | -
3-hydroxybutyrate dehydrogenase | NAD+; Nicotinamide adenine dinucleotide + (R)-3-Hydroxybutanoate; (R)-3-Hydroxybutyric acid ⇌ NADH + Acetoacetate | cytoplasm or cytosol | 1.1.1.30 | ABAYE1909 | -
acetoin dehydrogenase (DAC reductase) | NADH + Diacetyl; Biacetyl; Dimethylglyoxal; 2,3-Butanedione → NAD+; Nicotinamide adenine dinucleotide + (R)-Acetoin; (R)-2-Acetoin; (R)-3-Hydroxy-2-butanone; (R)-Dimethylketol; (R)-3-Hydroxybutan-2-one | cytoplasm or cytosol | 1.1.1.5 | ABAYE1944 | -
alcohol dehydrogenase | NAD+; Nicotinamide adenine dinucleotide + 1-Butanol ⇌ NADH + Butanal | cytoplasm or cytosol | 1.1.1.- | ABAYE0043 or ABAYE0109 or ABAYE0479 or ABAYE1356 or ABAYE2589 or ABAYE2607 or ABAYE2613 or ABAYE2618 or ABAYE2845 or ABAYE3187 or ABAYE3378 | -
aldehyde dehydrogenase | NAD+; Nicotinamide adenine dinucleotide + 3-Butyn-1-al → NADH + 3-Butynoate | cytoplasm or cytosol | 1.2.1.3 | ABAYE1028 or ABAYE1460 or ABAYE2333 or ABAYE2837 | -
(R,R)-butanediol dehydrogenase | NAD+; Nicotinamide adenine dinucleotide + (R,R)-Butane-2,3-diol; (R,R)-2,3-Butanediol; (R,R)-2,3-Butylene glycol ⇌ NADH + (R)-Acetoin; (R)-2-Acetoin; (R)-3-Hydroxy-2-butanone; (R)-Dimethylketol; (R)-3-Hydroxybutan-2-one | cytoplasm or cytosol | 1.1.1.4 | ABAYE1943 | -
tartrate dehydrogenase/decarboxylase OR D-malate dehydrogenase [decarboxylating] | NAD+; Nicotinamide adenine dinucleotide + (R)-Malate; D-Malate; D-Malic acid → NADH + CO2 + Pyruvate | cytoplasm or cytosol | 1.1.1.83 | ABAYE2964 | -
acetolactate synthase | 2-(alpha-Hydroxyethyl)thiamine diphosphate + Pyruvate → Thiamin diphosphate + 2-Acetolactate | cytoplasm or cytosol | 2.2.1.6 | ABAYE2836 or ABAYE3239 or ABAYE3240 | -
acetoin dehydrogenase (DAC reductase) | NADPH + Diacetyl; Biacetyl; Dimethylglyoxal; 2,3-Butanedione → NADP+; Nicotinamide adenine dinucleotide phosphate + (R)-Acetoin; (R)-2-Acetoin; (R)-3-Hydroxy-2-butanone; (R)-Dimethylketol; (R)-3-Hydroxybutan-2-one | cytoplasm or cytosol | 1.1.1.5 | ABAYE1944 | -